One subsystem of model_3HP (SysBioChalmers/workshops), a genome-scale metabolic model of Saccharomyces cerevisiae S288C: 26 reactions and 24 genes.

reaction | equation | compartment | EC | gene rule | PMID
5'-nucleotidase (CMP) | CMP + H2O -> cytidine + phosphate | cytoplasm | 3.1.3.- | PHM8 or SDT1 | -
5'-nucleotidase (IMP) | H2O + IMP -> inosine + phosphate | cytoplasm | 3.1.3.99 | ISN1 | -
inosine phosphorylase | inosine + phosphate <-> alpha-D-ribose 1-phosphate(2-) + hypoxanthine | cytoplasm | 2.4.2.1 | PNP1 | -
guanosine phosphorylase | guanosine + phosphate <-> alpha-D-ribose 1-phosphate(2-) + guanine | cytoplasm | 2.4.2.1 | PNP1 | -
5'-nucleotidase (UMP) | H2O + UMP -> phosphate + uridine | cytoplasm | 3.1.3.- | PHM8 or SDT1 | -
uridine hydrolase | H2O + uridine -> D-ribose + uracil | cytoplasm | 3.2.2.3 | URH1 | -
NAD diphosphatase | H2O + NAD -> AMP + 2 H+ + NMN | peroxisome | 3.6.1.22 | NPY1 | -
NAD kinase | ATP + NAD -> ADP + H+ + NADP(+) | cytoplasm | 2.7.1.23, 2.7.1.86 | YEF1 or UTR1 | -
succinate-semialdehyde dehydrogenase (NADP) | H2O + NADP(+) + succinic semialdehyde -> 2 H+ + NADPH + succinate | cytoplasm | 1.2.1.16 | UGA2 | -
NAD kinase | ATP + NAD -> ADP + H+ + NADP(+) | mitochondrion | 2.7.1.23, 2.7.1.86 | YEF1 or UTR1 or POS5 | -
NAD nucleosidase nuclear | H2O + NAD -> ADP-ribose + H+ + nicotinamide | nucleus | 3.5.1.- | SIR2 or HST4 or HST1 or HST3 or HST2 | -
NAD synthase | ATP + deamido-NAD(+) + H2O + L-glutamine <-> AMP + diphosphate + H+ + L-glutamate + NAD | nucleus | 6.3.5.1 | QNS1 | -
NADH kinase | ATP + NADH -> ADP + H+ + NADPH | cytoplasm | 2.7.1.23, 2.7.1.86 | YEF1 or UTR1 | -
NADH kinase mitochondrial | ATP + NADH -> ADP + H+ + NADPH | mitochondrion | 2.7.1.23, 2.7.1.86 | YEF1 or UTR1 or POS5 | -
NAPRtase | H+ + nicotinate + PRPP -> diphosphate + nicotinic acid D-ribonucleotide | mitochondrion | 6.3.4.21 | NPT1 | -
nicotinamide-nucleotide adenylyltransferase | ATP + H+ + NMN -> diphosphate + NAD | nucleus | 2.7.7.1, 2.7.7.18 | NMA2 or NMA1 | -
nicotinate-nucleotide diphosphorylase (carboxylating) | 2 H+ + PRPP + quinolinate -> CO2 + diphosphate + nicotinic acid D-ribonucleotide | cytoplasm | 2.4.2.19 | BNA6 | -
nicotinate-nucleotide adenylyltransferase | ATP + H+ + nicotinic acid D-ribonucleotide -> deamido-NAD(+) + diphosphate | cytoplasm | 2.7.7.1, 2.7.7.18 | NMA2 or NMA1 | -
NAD synthase | ATP + deamido-NAD(+) + H2O + L-glutamine -> AMP + diphosphate + H+ + L-glutamate + NAD | cytoplasm | 6.3.5.1 | QNS1 | -
nicotinate-nucleotide diphosphorylase (carboxylating) | 2 H+ + PRPP + quinolinate -> CO2 + diphosphate + nicotinic acid D-ribonucleotide | mitochondrion | 2.4.2.19 | BNA6 | -
purine-nucleoside phosphorylase | nicotinamide ribose + phosphate -> alpha-D-ribose 1-phosphate(2-) + H+ + nicotinamide | cytoplasm | 2.4.2.1, 2.4.2.28, 3.2.2.3 | URH1 and MEU1 and PNP1 | -
nicotinamidase | H2O + nicotinamide -> ammonium + nicotinate | cytoplasm | 3.5.1.19 | PNC1 | -
NAPRtase | H+ + nicotinate + PRPP -> diphosphate + nicotinic acid D-ribonucleotide | cytoplasm | 6.3.4.21 | NPT1 | -
guanosine phosphorylase | guanosine + phosphate <-> alpha-D-ribose 1-phosphate(2-) + guanine | mitochondrion | 2.4.2.1 | PNP1 | -
ribosylnicotinamide kinase | ATP + nicotinamide ribose -> ADP + H+ + NMN | cytoplasm | 2.7.1.173, 2.7.1.22 | NRK1 | -
nicotinamide-nucleotide adenylyltransferase | ATP + H+ + NMN -> diphosphate + NAD | cytoplasm | 2.7.7.1, 2.7.7.18 | POF1 or NMA1 | -

Genes: PHM8, SDT1, ISN1, NPY1, YEF1, UTR1, POS5, SIR2, HST4, HST1, HST3, HST2, QNS1, NPT1, PNC1, POF1, NMA1, NMA2, BNA6, URH1, MEU1, PNP1, NRK1, UGA2

Subsystem: Nicotinate and nicotinamide metabolism